Peptidoglycan biosynthesis in Propionibacterium propionicum (strain F0230a)
Subsystem of Path2Models BMID000000142675, a genome-scale metabolic model of Propionibacterium propionicum (strain F0230a). It holds 14 reactions and 11 genes.
The model assigns no subsystems; reactions are grouped by the KEGG pathway of their KEGG reaction, so a group may be only a fragment of its pathway. Arrows are two-way because the pipeline did not curate directions.

1. UDP-N-acetylmuramoyl-L-alanyl-D-glutamyl-meso-2,6-diaminoheptanedioate:D-alanyl-D-alanine ligase(ADP-forming), EC 6.3.2.10, 6.3.2.15
   H(+) + UDP-N-acetylmuramoyl-L-alanyl-D-glutamyl-6-carboxy-L-lysyl-D-alanyl-D-alanine + ADP + phosphate <=> UDP-N-acetylmuramoyl-L-alanyl-D-gamma-glutamyl-meso-2,6-diaminoheptanedioate(4-) + ATP + D-alanyl-D-alanine  (intracellular)
   Genes: HMPREF9154_1924

2. D-alanine:D-alanine ligase (ADP-forming), EC 6.3.2.4
   H(+) + D-alanyl-D-alanine + ADP + phosphate <=> 2 D-alanine zwitterion + ATP  (intracellular)
   Genes: HMPREF9154_1362 or HMPREF9154_3181

3. UDP-N-acetylmuramoyl-L-alanyl-D-glutamyl-L-lysine:alanyl-D-alanine ligase (ADP-forming), EC 6.3.2.10
   H(+) + ADP + UDP-N-acetyl-alpha-D-muramoyl-L-alanyl-gamma-D-glutamyl-L-lysyl-D-alanyl-D-alanine + phosphate <=> ATP + D-alanyl-D-alanine + UDP-N-acetylmuramoyl-L-alanyl-D-gamma-glutamyl-L-lysine(3-)  (intracellular)
   Genes: HMPREF9154_1924

4. UDP-N-acetylmuramoyl-L-alanyl-D-glutamate:(L)-meso-2,6-diaminoheptanedioate gamma-ligase (ADP-forming), EC 6.3.2.13
   H(+) + UDP-N-acetylmuramoyl-L-alanyl-D-gamma-glutamyl-meso-2,6-diaminoheptanedioate(4-) + ADP + phosphate <=> ATP + meso-2,6-diaminopimelic acid dizwitterion + UDP-N-acetylmuramoyl-L-alanyl-D-glutamate(4-)  (intracellular)
   Genes: HMPREF9154_1925

5. UDP-N-acetylmuramoyl-L-alanine:D-glutamate ligase(ADP-forming), EC 6.3.2.9
   H(+) + ADP + phosphate + UDP-N-acetylmuramoyl-L-alanyl-D-glutamate(4-) <=> UDP-N-acetylmuramoyl-L-alaninate(3-) + ATP + D-glutamate  (intracellular)
   Genes: HMPREF9154_1922

6. UDP-N-acetylmuramate:L-alanine ligase (ADP-forming), EC 6.3.2.8
   H(+) + UDP-N-acetylmuramoyl-L-alaninate(3-) + ADP + phosphate <=> ATP + L-alanine zwitterion + UDP-N-acetyl-alpha-D-muramate  (intracellular)
   Genes: HMPREF9154_1919

7. UDP-N-acetylmuramate:NADP+ oxidoreductase, EC 1.1.1.158
   H(+) + NADH(2-) + UDP-N-acetyl-3-O-(1-carboxylatovinyl)-alpha-D-glucosamine <=> UDP-N-acetyl-alpha-D-muramate + NAD(+)  (intracellular)
   Genes: HMPREF9154_2315

8. UDP-N-acetylmuramate:NADP+ oxidoreductase, EC 1.1.1.158
   H(+) + UDP-N-acetyl-3-O-(1-carboxylatovinyl)-alpha-D-glucosamine + NADPH <=> NADP(+) + UDP-N-acetyl-alpha-D-muramate  (intracellular)
   Genes: HMPREF9154_2315

9. undecaprenyl-diphosphate phosphohydrolase, EC 3.6.1.27
   H2O + Undecaprenyl diphosphate <=> H(+) + ditrans,octacis-undecaprenyl phosphate + phosphate  (intracellular)
   Genes: HMPREF9154_2712

10. UDPMurAc(oyl-L-Ala-D-gamma-Glu-L-Lys-D-Ala-D-Ala):undecaprenyl-phosphate phospho-N-acetylmuramoyl-pentapeptide-transferase, EC 2.7.8.13
   undecaprenyldiphosphonato-N-acetylmuramoyl-L-alanyl-D-gamma-glutamyl-L-lysyl-D-alanyl-D-alanine + UMP(2-) <=> UDP-N-acetyl-alpha-D-muramoyl-L-alanyl-gamma-D-glutamyl-L-lysyl-D-alanyl-D-alanine + ditrans,octacis-undecaprenyl phosphate  (intracellular)
   Genes: HMPREF9154_1923

11. UDP-N-acetylmuramoyl-L-alanyl-gamma-D-glutamyl-meso-2,6-diaminopimeloyl-D-alanyl-D-alanine:undecaprenyl-phosphate phospho-N-acetylmuramoyl-pentapeptide-transferase, EC 2.7.8.13
   UDP-N-acetylmuramoyl-L-alanyl-D-glutamyl-6-carboxy-L-lysyl-D-alanyl-D-alanine + ditrans,octacis-undecaprenyl phosphate <=> N-acetylmuramoyl-L-alanyl-D-glutamyl-meso-2,6-diaminopimelyl-D-alanyl-D-alanine-diphosphoundecaprenol + UMP(2-)  (intracellular)
   Genes: HMPREF9154_1923

12. UDP-N-acetyl-D-glucosamine:undecaprenyl-diphospho-N-acetylmuramoyl-L-alanyl-gamma-D-glutamyl-meso-2,6-diaminopimeloyl-D-alanyl-D-alanine 4-beta-N-acetylglucosaminlytransferase, EC 2.4.1.227
   H(+) + N-acetylmuramoyl-L-alanyl-D-glutamyl-meso-2,6-diaminopimelyl-D-alanyl-D-alanine-diphosphoundecaprenyl-N-acetylglucosamine + UDP <=> N-acetylmuramoyl-L-alanyl-D-glutamyl-meso-2,6-diaminopimelyl-D-alanyl-D-alanine-diphosphoundecaprenol + UDP-N-acetyl-alpha-D-glucosamine(2-)  (intracellular)
   Genes: HMPREF9154_1920

13. Phosphoenolpyruvate:UDP-N-acetyl-D-glucosamine 1-carboxyvinyl-transferase, EC 2.5.1.7
   UDP-N-acetyl-alpha-D-glucosamine(2-) + phosphoenolpyruvate <=> UDP-N-acetyl-3-O-(1-carboxylatovinyl)-alpha-D-glucosamine + phosphate  (intracellular)
   Genes: HMPREF9154_1581

14. UDP-N-acetyl-D-glucosamine:N-acetyl-alpha-D-muramyl(oyl-L-Ala-gamma-D-Glu-L-Lys-D-Ala-D-Ala)-diphosphoundecaprenol 4-beta-N-acetylglucosaminlytransferase, EC 2.4.1.227
   H(+) + undecaprenyldiphosphonato-N-acetyl-(N-acetylglucosaminyl)muramoyl-L-alanyl-gamma-D-glutamyl-L-lysyl-D-alanyl-D-alanine + UDP <=> undecaprenyldiphosphonato-N-acetylmuramoyl-L-alanyl-D-gamma-glutamyl-L-lysyl-D-alanyl-D-alanine + UDP-N-acetyl-alpha-D-glucosamine(2-)  (intracellular)
   Genes: HMPREF9154_1920

Genes: HMPREF9154_1924, HMPREF9154_1925, HMPREF9154_1919, HMPREF9154_1922, HMPREF9154_1362, HMPREF9154_3181, HMPREF9154_1581, HMPREF9154_2315, HMPREF9154_2712, HMPREF9154_1920, HMPREF9154_1923